Biosynthesis of amino acids - Blattabacterium cuenoti
KEGG pathway blp01230
Organism: Blattabacterium cuenoti (Prokaryotes > Bacteria > Bacteroidota > Blattabacterium)
Projected from a reference pathway through KEGG orthologs, so not all of it need apply to this organism.
Class: Pathway map

This map presents a modular architecture of the biosynthesis pathways of twenty amino acids, which may be viewed as consisting of the core part and its extensions. The core part is the KEGG module for conversion of three-carbon compounds from glyceraldehyde-3P to pyruvate, together with the pathways around serine and glycine. This KEGG module is the most conserved one in the KEGG MODULE database and is found in almost all the completely sequenced genomes. The extensions are the pathways containing the reaction modules RM001, RM033, RM032, and RM002 for biosynthesis of branched-chain amino acids (left) and basic amino acids (bottom), and the pathways for biosynthesis of histidine and aromatic amino acids (top right). It is interesting to note that the so-called essential amino acids that cannot be synthesized in human and other organisms generally appear in these extensions. Furthermore, the bottom extension of basic amino acids appears to be most divergent containing multiple pathways for lysine biosynthesis and multiple gene sets for arginine biosynthesis.

[Lysine biosynthesis, DAP aminotransferase pathway, aspartate => lysine (module M00527, complete in this genome)]
(1) L-Aspartate => 4-Phospho-L-aspartate. ATP + L-Aspartate <=> ADP + 4-Phospho-L-aspartate (R00480, EC 2.7.2.4). Catalysed by bifunctional aspartokinase / homoserine dehydrogenase 1: thrA (BPAA_141).
(2) 4-Phospho-L-aspartate => L-Aspartate 4-semialdehyde. L-Aspartate 4-semialdehyde + Orthophosphate + NADP+ <=> 4-Phospho-L-aspartate + NADPH + H+ (R02291, EC 1.2.1.11). Catalysed by aspartate-semialdehyde dehydrogenase: asd (BPAA_345).
(3) L-Aspartate 4-semialdehyde => (2S,4S)-4-Hydroxy-2,3,4,5-tetrahydrodipicolinate. L-Aspartate 4-semialdehyde + Pyruvate <=> (2S,4S)-4-Hydroxy-2,3,4,5-tetrahydrodipicolinate + H2O (R10147, EC 4.3.3.7). Catalysed by 4-hydroxy-tetrahydrodipicolinate synthase: dapA (BPAA_425).
(4) (2S,4S)-4-Hydroxy-2,3,4,5-tetrahydrodipicolinate => 2,3,4,5-Tetrahydrodipicolinate. 2,3,4,5-Tetrahydrodipicolinate + NAD+ + H2O <=> (2S,4S)-4-Hydroxy-2,3,4,5-tetrahydrodipicolinate + NADH + H+ (R04198, EC 1.17.1.8). Catalysed by 4-hydroxy-tetrahydrodipicolinate reductase: dapB (BPAA_086). Alternatively: 2,3,4,5-Tetrahydrodipicolinate + NADP+ + H2O <=> (2S,4S)-4-Hydroxy-2,3,4,5-tetrahydrodipicolinate + NADPH + H+ (R04199, EC 1.17.1.8). Catalysed by 4-hydroxy-tetrahydrodipicolinate reductase: dapB.
(5) 2,3,4,5-Tetrahydrodipicolinate => LL-2,6-Diaminoheptanedioate. LL-2,6-Diaminoheptanedioate + 2-Oxoglutarate <=> 2,3,4,5-Tetrahydrodipicolinate + L-Glutamate + H2O (R07613, EC 2.6.1.83). Catalysed by LL-diaminopimelate aminotransferase: BPAA_302.
(6) LL-2,6-Diaminoheptanedioate <=> meso-2,6-Diaminoheptanedioate (R02735, EC 5.1.1.7). Catalysed by diaminopimelate epimerase: dapF (BPAA_247).
(7) meso-2,6-Diaminoheptanedioate => L-Lysine. meso-2,6-Diaminoheptanedioate <=> L-Lysine + CO2 (R00451, EC 4.1.1.20). Catalysed by diaminopimelate decarboxylase: lysA (BPAA_313).

[Histidine biosynthesis, PRPP => histidine (module M00026, complete in this genome)]
(1) 5-Phospho-alpha-D-ribose 1-diphosphate => 1-(5-Phospho-D-ribosyl)-ATP. 1-(5-Phospho-D-ribosyl)-ATP + Diphosphate <=> ATP + 5-Phospho-alpha-D-ribose 1-diphosphate (R01071, EC 2.4.2.17). Catalysed by ATP phosphoribosyltransferase: hisG (BPAA_210).
(2) 1-(5-Phospho-D-ribosyl)-ATP => Phosphoribosyl-AMP. 1-(5-Phospho-D-ribosyl)-ATP + H2O <=> Phosphoribosyl-AMP + Diphosphate (R04035, EC 3.6.1.31). Catalysed by phosphoribosyl-AMP cyclohydrolase / phosphoribosyl-ATP pyrophosphohydrolase: hisI (BPAA_203).
(3) Phosphoribosyl-AMP => 5-(5-Phospho-D-ribosylaminoformimino)-1-(5-phosphoribosyl)-imidazole-4-carboxamide. Phosphoribosyl-AMP + H2O <=> 5-(5-Phospho-D-ribosylaminoformimino)-1-(5-phosphoribosyl)-imidazole-4-carboxamide (R04037, EC 3.5.4.19). Catalysed by phosphoribosyl-AMP cyclohydrolase / phosphoribosyl-ATP pyrophosphohydrolase: hisI.
(4) 5-(5-Phospho-D-ribosylaminoformimino)-1-(5-phosphoribosyl)-imidazole-4-carboxamide <=> N-(5'-Phospho-D-1'-ribulosylformimino)-5-amino-1-(5''-phospho-D-ribosyl)-4-imidazolecarboxamide (R04640, EC 5.3.1.16). Catalysed by phosphoribosylformimino-5-aminoimidazole carboxamide ribotide isomerase: hisA (BPAA_205).
(5) N-(5'-Phospho-D-1'-ribulosylformimino)-5-amino-1-(5''-phospho-D-ribosyl)-4-imidazolecarboxamide => D-erythro-1-(Imidazol-4-yl)glycerol 3-phosphate. N-(5'-Phospho-D-1'-ribulosylformimino)-5-amino-1-(5''-phospho-D-ribosyl)-4-imidazolecarboxamide + L-Glutamine <=> D-erythro-1-(Imidazol-4-yl)glycerol 3-phosphate + 1-(5'-Phosphoribosyl)-5-amino-4-imidazolecarboxamide + L-Glutamate (R04558, EC 4.3.2.10). Catalysed by imidazole glycerol-phosphate synthase subunit HisF: hisF (BPAA_204); imidazole glycerol-phosphate synthase subunit HisH: hisH (BPAA_206).
(6) D-erythro-1-(Imidazol-4-yl)glycerol 3-phosphate => 3-(Imidazol-4-yl)-2-oxopropyl phosphate. D-erythro-1-(Imidazol-4-yl)glycerol 3-phosphate <=> 3-(Imidazol-4-yl)-2-oxopropyl phosphate + H2O (R03457, EC 4.2.1.19). Catalysed by imidazoleglycerol-phosphate dehydratase / histidinol-phosphatase: hisB (BPAA_207).
(7) 3-(Imidazol-4-yl)-2-oxopropyl phosphate => L-Histidinol phosphate. L-Histidinol phosphate + 2-Oxoglutarate <=> 3-(Imidazol-4-yl)-2-oxopropyl phosphate + L-Glutamate (R03243, EC 2.6.1.9). Catalysed by histidinol-phosphate aminotransferase: hisC (BPAA_208).
(8) L-Histidinol phosphate => L-Histidinol. L-Histidinol phosphate + H2O <=> L-Histidinol + Orthophosphate (R03013, EC 3.1.3.15). Catalysed by imidazoleglycerol-phosphate dehydratase / histidinol-phosphatase: hisB.
(9) L-Histidinol => L-Histidinal. L-Histidinol + NAD+ <=> L-Histidinal + NADH + H+ (R03012, EC 1.1.1.23). Catalysed by histidinol dehydrogenase: hisD (BPAA_209).
(10) L-Histidinal => L-Histidine. L-Histidinal + H2O + NAD+ <=> L-Histidine + NADH + H+ (R01163, EC 1.1.1.23). Catalysed by histidinol dehydrogenase: hisD.

[Tryptophan biosynthesis, chorismate => tryptophan (module M00023, complete in this genome)]
(1) Chorismate => Anthranilate. Chorismate + Ammonia <=> Anthranilate + Pyruvate + H2O (R00985, EC 4.1.3.27). Catalysed by anthranilate synthase component I: trpE (BPAA_223); anthranilate synthase component II: trpG (BPAA_222). Alternatively: Chorismate + L-Glutamine <=> Anthranilate + Pyruvate + L-Glutamate (R00986, EC 4.1.3.27). Catalysed by anthranilate synthase component I: trpE; anthranilate synthase component II: trpG.
(2) Anthranilate => N-(5-Phospho-D-ribosyl)anthranilate. N-(5-Phospho-D-ribosyl)anthranilate + Diphosphate <=> Anthranilate + 5-Phospho-alpha-D-ribose 1-diphosphate (R01073, EC 2.4.2.18). Catalysed by anthranilate phosphoribosyltransferase: trpD (BPAA_221).
(3) N-(5-Phospho-D-ribosyl)anthranilate <=> 1-(2-Carboxyphenylamino)-1-deoxy-D-ribulose 5-phosphate (R03509, EC 5.3.1.24). Catalysed by phosphoribosylanthranilate isomerase: trpFB (BPAA_219).
(4) 1-(2-Carboxyphenylamino)-1-deoxy-D-ribulose 5-phosphate => Indoleglycerol phosphate. 1-(2-Carboxyphenylamino)-1-deoxy-D-ribulose 5-phosphate <=> Indoleglycerol phosphate + CO2 + H2O (R03508, EC 4.1.1.48). Catalysed by indole-3-glycerol phosphate synthase: trpC (BPAA_220).
(5) Indoleglycerol phosphate => L-Tryptophan. L-Serine + Indoleglycerol phosphate <=> L-Tryptophan + D-Glyceraldehyde 3-phosphate + H2O (R02722, EC 4.2.1.20). Catalysed by tryptophan synthase alpha chain: trpA (BPAA_217); tryptophan synthase beta chain: trpFB (BPAA_218).

[Threonine biosynthesis, aspartate => homoserine => threonine (module M00018, complete in this genome)]
(1) L-Aspartate => 4-Phospho-L-aspartate. Reaction R00480 (thrA), as in step 1 of module M00527.
(2) 4-Phospho-L-aspartate => L-Aspartate 4-semialdehyde. Reaction R02291 (asd), as in step 2 of module M00527.
(3) L-Aspartate 4-semialdehyde => L-Homoserine. L-Homoserine + NAD+ <=> L-Aspartate 4-semialdehyde + NADH + H+ (R01773, EC 1.1.1.3). Catalysed by bifunctional aspartokinase / homoserine dehydrogenase 1: thrA. Alternatively: L-Homoserine + NADP+ <=> L-Aspartate 4-semialdehyde + NADPH + H+ (R01775, EC 1.1.1.3). Catalysed by bifunctional aspartokinase / homoserine dehydrogenase 1: thrA.
(4) L-Homoserine => O-Phospho-L-homoserine. ATP + L-Homoserine <=> ADP + O-Phospho-L-homoserine (R01771, EC 2.7.1.39). Catalysed by homoserine kinase: thrB (BPAA_142).
(5) O-Phospho-L-homoserine => L-Threonine. O-Phospho-L-homoserine + H2O <=> L-Threonine + Orthophosphate (R01466, EC 4.2.3.1). Catalysed by threonine synthase: thrC (BPAA_143).

[Pentose phosphate pathway, non-oxidative phase, fructose-6P => ribose-5P (module M00007, complete in this genome)]
(1) D-Fructose 6-phosphate + D-Glyceraldehyde 3-phosphate <=> D-Erythrose 4-phosphate + D-Xylulose 5-phosphate (R01067, EC 2.2.1.1). Catalysed by transketolase: dxs (BPAA_240), BPAA_241.
(2) D-Erythrose 4-phosphate + D-Fructose 6-phosphate <=> Sedoheptulose 7-phosphate + D-Glyceraldehyde 3-phosphate. Sedoheptulose 7-phosphate + D-Glyceraldehyde 3-phosphate <=> D-Erythrose 4-phosphate + D-Fructose 6-phosphate (R08575, EC 2.2.1.2). Catalysed by transaldolase: BPAA_422.
(3) Sedoheptulose 7-phosphate + D-Glyceraldehyde 3-phosphate <=> D-Ribose 5-phosphate + D-Xylulose 5-phosphate (R01641, EC 2.2.1.1). Catalysed by transketolase: dxs, BPAA_241.
(4) D-Xylulose 5-phosphate <=> D-Ribulose 5-phosphate. D-Ribulose 5-phosphate <=> D-Xylulose 5-phosphate (R01529, EC 5.1.3.1). Catalysed by ribulose-phosphate 3-epimerase: rpe (BPAA_297).
(5) D-Ribulose 5-phosphate <=> D-Ribose 5-phosphate. D-Ribose 5-phosphate <=> D-Ribulose 5-phosphate (R01056, EC 5.3.1.6). Catalysed by ribose 5-phosphate isomerase B: rpiB (BPAA_349).

[Citrate cycle, first carbon oxidation, oxaloacetate => 2-oxoglutarate (module M00010, complete in this genome)]
(1) Oxaloacetate + Acetyl-CoA => Citrate. Citrate + CoA <=> Acetyl-CoA + H2O + Oxaloacetate (R00351, EC 2.3.3.1). Catalysed by citrate synthase: gltA (BPAA_098).
(2) Citrate => Isocitrate. Citrate <=> cis-Aconitate + H2O (R01325, EC 4.2.1.3). Catalysed by aconitate hydratase A / 2-methylisocitrate dehydratase: acnA (BPAA_616). Then: Isocitrate <=> cis-Aconitate + H2O (R01900, EC 4.2.1.3). Catalysed by aconitate hydratase A / 2-methylisocitrate dehydratase: acnA. Alternatively: Citrate <=> Isocitrate (R01324, EC 4.2.1.3). Catalysed by aconitate hydratase A / 2-methylisocitrate dehydratase: acnA.
(3) Isocitrate => 2-Oxoglutarate. Isocitrate + NADP+ <=> Oxalosuccinate + NADPH + H+ (R01899, EC 1.1.1.42). Catalysed by isocitrate dehydrogenase: icd (BPAA_365). Then: Oxalosuccinate <=> 2-Oxoglutarate + CO2 (R00268, EC 1.1.1.42). Catalysed by isocitrate dehydrogenase: icd. Alternatively: Isocitrate + NADP+ <=> 2-Oxoglutarate + CO2 + NADPH + H+ (R00267, EC 1.1.1.42). Catalysed by isocitrate dehydrogenase: icd.

[Cysteine biosynthesis, serine => cysteine (module M00021, complete in this genome)]
(1) L-Serine => O-Acetyl-L-serine. L-Serine + Acetyl-CoA <=> O-Acetyl-L-serine + CoA (R00586, EC 2.3.1.30). Catalysed by serine O-acetyltransferase: cysE (BPAA_364).
(2) O-Acetyl-L-serine + Hydrogen sulfide => L-Cysteine. O-Acetyl-L-serine + Hydrogen sulfide <=> L-Cysteine + Acetate (R00897, EC 2.5.1.47). Catalysed by cysteine synthase: cysK (BPAA_363).

[Valine/isoleucine biosynthesis, pyruvate => valine / 2-oxobutanoate => isoleucine (module M00019, partly present)]
(1) Pyruvate => (S)-2-Acetolactate. (S)-2-Acetolactate + CO2 <=> 2 Pyruvate (R00226, EC 2.2.1.6). Catalysed by acetolactate synthase I/II/III large subunit: BPAA_081.
(2) (S)-2-Acetolactate <=> 3-Hydroxy-3-methyl-2-oxobutanoic acid (R05071, EC 1.1.1.86). Catalysed by ketol-acid reductoisomerase: ilvC (BPAA_083).
(3) 3-Hydroxy-3-methyl-2-oxobutanoic acid => (R)-2,3-Dihydroxy-3-methylbutanoate. (R)-2,3-Dihydroxy-3-methylbutanoate + NADP+ <=> 3-Hydroxy-3-methyl-2-oxobutanoic acid + NADPH + H+ (R04440, EC 1.1.1.86). Catalysed by ketol-acid reductoisomerase: ilvC.
Alternative to steps 2-3: (S)-2-Acetolactate => (R)-2,3-Dihydroxy-3-methylbutanoate. (R)-2,3-Dihydroxy-3-methylbutanoate + NADP+ <=> (S)-2-Acetolactate + NADPH + H+ (R04439, EC 1.1.1.86). Catalysed by ketol-acid reductoisomerase: ilvC.
(4) (R)-2,3-Dihydroxy-3-methylbutanoate => 3-Methyl-2-oxobutanoic acid. (R)-2,3-Dihydroxy-3-methylbutanoate <=> 3-Methyl-2-oxobutanoic acid + H2O (R04441, EC 4.2.1.9). Catalysed by dihydroxy-acid dehydratase: ilvD (BPAA_080).
(5) 3-Methyl-2-oxobutanoic acid <=> L-Valine. L-Valine + 2-Oxoglutarate <=> 3-Methyl-2-oxobutanoic acid + L-Glutamate (R01214, EC 2.6.1.42). Catalysed by branched-chain amino acid aminotransferase: ilvE (BPAA_188).
(6) New starting compound: 2-Oxobutanoate => (S)-2-Aceto-2-hydroxybutanoate. Pyruvate + 2-Oxobutanoate <=> (S)-2-Aceto-2-hydroxybutanoate + CO2 (R08648, EC 2.2.1.6). Catalysed by acetolactate synthase I/II/III large subunit: BPAA_081.
(7) (S)-2-Aceto-2-hydroxybutanoate <=> (R)-3-Hydroxy-3-methyl-2-oxopentanoate (R05069, EC 1.1.1.86). Catalysed by ketol-acid reductoisomerase: ilvC.
(8) (R)-3-Hydroxy-3-methyl-2-oxopentanoate => (R)-2,3-Dihydroxy-3-methylpentanoate. (R)-2,3-Dihydroxy-3-methylpentanoate + NADP+ <=> (R)-3-Hydroxy-3-methyl-2-oxopentanoate + NADPH + H+ (R05068, EC 1.1.1.86). Catalysed by ketol-acid reductoisomerase: ilvC.
(9) (R)-2,3-Dihydroxy-3-methylpentanoate => (S)-3-Methyl-2-oxopentanoic acid. (R)-2,3-Dihydroxy-3-methylpentanoate <=> (S)-3-Methyl-2-oxopentanoic acid + H2O (R05070, EC 4.2.1.9). Catalysed by dihydroxy-acid dehydratase: ilvD.
(10) (S)-3-Methyl-2-oxopentanoic acid <=> L-Isoleucine. L-Isoleucine + 2-Oxoglutarate <=> (S)-3-Methyl-2-oxopentanoic acid + L-Glutamate (R02199, EC 2.6.1.42). Catalysed by branched-chain amino acid aminotransferase: ilvE.

[Lysine biosynthesis, succinyl-DAP pathway, aspartate => lysine (module M00016, partly present)]
(1) L-Aspartate => 4-Phospho-L-aspartate. Reaction R00480 (thrA), as in step 1 of module M00527.
(2) 4-Phospho-L-aspartate => L-Aspartate 4-semialdehyde. Reaction R02291 (asd), as in step 2 of module M00527.
(3) L-Aspartate 4-semialdehyde => (2S,4S)-4-Hydroxy-2,3,4,5-tetrahydrodipicolinate. Reaction R10147 (dapA), as in step 3 of module M00527.
(4) (2S,4S)-4-Hydroxy-2,3,4,5-tetrahydrodipicolinate => 2,3,4,5-Tetrahydrodipicolinate. Reaction R04198 (dapB), as in step 4 of module M00527. Alternatively: Reaction R04199 (dapB), as in step 4 of module M00527.
(5) 2,3,4,5-Tetrahydrodipicolinate => N-Succinyl-2-L-amino-6-oxoheptanedioate. Succinyl-CoA + 2,3,4,5-Tetrahydrodipicolinate + H2O <=> CoA + N-Succinyl-2-L-amino-6-oxoheptanedioate (R04365, EC 2.3.1.117). Catalysed by 2,3,4,5-tetrahydropyridine-2,6-dicarboxylate N-succinyltransferase: dapD (BPAA_176).
(6) N-Succinyl-2-L-amino-6-oxoheptanedioate => N-Succinyl-LL-2,6-diaminoheptanedioate. N-Succinyl-LL-2,6-diaminoheptanedioate + 2-Oxoglutarate <=> N-Succinyl-2-L-amino-6-oxoheptanedioate + L-Glutamate (R04475, EC 2.6.1.17). Catalysed by acetylornithine/N-succinyldiaminopimelate aminotransferase: BPAA_017, argD (BPAA_329).
(7) N-Succinyl-LL-2,6-diaminoheptanedioate => LL-2,6-Diaminoheptanedioate. Reaction R02734. No gene is listed for this step.
(8) LL-2,6-Diaminoheptanedioate => meso-2,6-Diaminoheptanedioate. Reaction R02735 (dapF), as in step 6 of module M00527.
(9) meso-2,6-Diaminoheptanedioate => L-Lysine. Reaction R00451 (lysA), as in step 7 of module M00527.

[Methionine biosynthesis, aspartate => homoserine => methionine (module M00017, partly present)]
(1) L-Aspartate => 4-Phospho-L-aspartate. Reaction R00480 (thrA), as in step 1 of module M00527.
(2) 4-Phospho-L-aspartate => L-Aspartate 4-semialdehyde. Reaction R02291 (asd), as in step 2 of module M00527.
(3) L-Aspartate 4-semialdehyde => L-Homoserine. Reaction R01773 (thrA), as in step 3 of module M00018. Alternatively: Reaction R01775 (thrA), as in step 3 of module M00018.
(4) L-Homoserine => O-Succinyl-L-homoserine. Reaction R01777. No gene is listed for this step.
(5) O-Succinyl-L-homoserine => L-Cystathionine. Reaction R03260. No gene is listed for this step.
(6) From the product of step 3: L-Homoserine => O-Phospho-L-homoserine. Reaction R01771 (thrB), as in step 4 of module M00018.
(7) O-Phospho-L-homoserine => L-Cystathionine. Reaction R13363. No gene is listed for this step.
(8) L-Cystathionine => L-Homocysteine. L-Cystathionine + H2O <=> L-Homocysteine + Ammonia + Pyruvate (R01286, EC 4.4.1.13). Catalysed by cysteine-S-conjugate beta-lyase: metBC (BPAA_069).
(9) L-Homocysteine => L-Methionine. 5-Methyltetrahydropteroyltri-L-glutamate + L-Homocysteine <=> Tetrahydropteroyltri-L-glutamate + L-Methionine (R04405, EC 2.1.1.14). Catalysed by 5-methyltetrahydropteroyltriglutamate--homocysteine methyltransferase: metE (BPAA_520).

[Arginine biosynthesis, glutamate => acetylcitrulline => arginine (module M00845, partly present)]
(1) L-Glutamate => N-Acetyl-L-glutamate. Reaction R00259. No gene is listed for this step.
(2) N-Acetyl-L-glutamate => N-Acetyl-L-glutamate 5-phosphate. ATP + N-Acetyl-L-glutamate <=> ADP + N-Acetyl-L-glutamate 5-phosphate (R02649, EC 2.7.2.8). Catalysed by acetylglutamate kinase: argB (BPAA_325).
(3) N-Acetyl-L-glutamate 5-phosphate => N-Acetyl-L-glutamate 5-semialdehyde. N-Acetyl-L-glutamate 5-semialdehyde + Orthophosphate + NADP+ <=> N-Acetyl-L-glutamate 5-phosphate + NADPH + H+ (R03443, EC 1.2.1.38). Catalysed by N-acetyl-gamma-glutamyl-phosphate reductase: argC (BPAA_330).
(4) N-Acetyl-L-glutamate 5-semialdehyde => N-Acetylornithine. N-Acetylornithine + 2-Oxoglutarate <=> N-Acetyl-L-glutamate 5-semialdehyde + L-Glutamate (R02283, EC 2.6.1.11). Catalysed by acetylornithine/N-succinyldiaminopimelate aminotransferase: BPAA_017, argD.
(5) N-Acetylornithine + Carbamoyl phosphate => N-Acetyl-L-citrulline. Reaction R07245. No gene is listed for this step.
(6) N-Acetyl-L-citrulline => L-Citrulline. N-Acetyl-L-citrulline + H2O <=> Acetate + L-Citrulline (R09107, EC 3.5.1.16). Catalysed by acetylornithine deacetylase: BPAA_324.
(7) L-Citrulline + L-Aspartate => N-(L-Arginino)succinate. ATP + L-Citrulline + L-Aspartate <=> AMP + Diphosphate + N-(L-Arginino)succinate (R01954, EC 6.3.4.5). Catalysed by argininosuccinate synthase: BPAA_331.
(8) N-(L-Arginino)succinate => L-Arginine + Fumarate. N-(L-Arginino)succinate <=> Fumarate + L-Arginine (R01086, EC 4.3.2.1). Catalysed by argininosuccinate lyase: argH (BPAA_280).

[Shikimate pathway, phosphoenolpyruvate + erythrose-4P => chorismate (module M00022, partly present)]
(1) Phosphoenolpyruvate + D-Erythrose 4-phosphate => 2-Dehydro-3-deoxy-D-arabino-heptonate 7-phosphate. Reaction R01826. No gene is listed for this step.
(2) 2-Dehydro-3-deoxy-D-arabino-heptonate 7-phosphate => 3-Dehydroquinate. 2-Dehydro-3-deoxy-D-arabino-heptonate 7-phosphate <=> 3-Dehydroquinate + Orthophosphate (R03083, EC 4.2.3.4). Catalysed by 3-dehydroquinate synthase: aroB (BPAA_150).
(3) 3-Dehydroquinate => 3-Dehydroshikimate. 3-Dehydroquinate <=> 3-Dehydroshikimate + H2O (R03084, EC 4.2.1.10). Catalysed by 3-dehydroquinate dehydratase II: aroD (BPAA_551).
(4) 3-Dehydroshikimate => Shikimate. Reaction R02413. No gene is listed for this step.
(5) Shikimate => Shikimate 3-phosphate. ATP + Shikimate <=> ADP + Shikimate 3-phosphate (R02412, EC 2.7.1.71). Catalysed by shikimate kinase: aroK (BPAA_213).
(6) Shikimate 3-phosphate => 5-O-(1-Carboxyvinyl)-3-phosphoshikimate. Phosphoenolpyruvate + Shikimate 3-phosphate <=> Orthophosphate + 5-O-(1-Carboxyvinyl)-3-phosphoshikimate (R03460, EC 2.5.1.19). Catalysed by 3-phosphoshikimate 1-carboxyvinyltransferase: aroA (BPAA_238).
(7) 5-O-(1-Carboxyvinyl)-3-phosphoshikimate => Chorismate. 5-O-(1-Carboxyvinyl)-3-phosphoshikimate <=> Chorismate + Orthophosphate (R01714, EC 4.2.3.5). Catalysed by chorismate synthase: aroC (BPAA_450).

[Glycolysis, core module involving three-carbon compounds (module M00002, partly present)]
(1) Glycerone phosphate <=> D-Glyceraldehyde 3-phosphate. D-Glyceraldehyde 3-phosphate <=> Glycerone phosphate (R01015, EC 5.3.1.1). Catalysed by triosephosphate isomerase (TIM): tpiA (BPAA_530).
(2) D-Glyceraldehyde 3-phosphate <=> 3-Phospho-D-glyceroyl phosphate. D-Glyceraldehyde 3-phosphate + Orthophosphate + NAD+ <=> 3-Phospho-D-glyceroyl phosphate + NADH + H+ (R01061, EC 1.2.1.12). Catalysed by glyceraldehyde 3-phosphate dehydrogenase (phosphorylating): gapA (BPAA_589).
(3) 3-Phospho-D-glyceroyl phosphate <=> 3-Phospho-D-glycerate. ATP + 3-Phospho-D-glycerate <=> ADP + 3-Phospho-D-glyceroyl phosphate (R01512, EC 2.7.2.3). Catalysed by phosphoglycerate kinase: pgk (BPAA_350).
(4) 3-Phospho-D-glycerate <=> 2-Phospho-D-glycerate. 2-Phospho-D-glycerate <=> 3-Phospho-D-glycerate (R01518, EC 5.4.2.12). Catalysed by 2,3-bisphosphoglycerate-independent phosphoglycerate mutase: gpmA (BPAA_405).
(5) 2-Phospho-D-glycerate <=> Phosphoenolpyruvate. 2-Phospho-D-glycerate <=> Phosphoenolpyruvate + H2O (R00658, EC 4.2.1.11). Catalysed by enolase 1/2/3: eno (BPAA_373).
(6) Phosphoenolpyruvate => Pyruvate. Reaction R00200. No gene is listed for this step.

[Phenylalanine biosynthesis, chorismate => phenylpyruvate => phenylalanine (module M00024, partly present)]
(1) Chorismate <=> Prephenate (R01715, EC 5.4.99.5). Catalysed by chorismate mutase: BPAA_300.
(2) Prephenate => Phenylpyruvate. Prephenate <=> Phenylpyruvate + H2O + CO2 (R01373, EC 4.2.1.51). Catalysed by prephenate dehydratase: pheA (BPAA_303).
(3) Phenylpyruvate => L-Phenylalanine. L-Phenylalanine + 2-Oxoglutarate <=> Phenylpyruvate + L-Glutamate (R00694, EC 2.6.1.1, 2.6.1.9). Catalysed by aspartate aminotransferase: aspC (BPAA_289); histidinol-phosphate aminotransferase: hisC.

[Tyrosine biosynthesis, chorismate => HPP => tyrosine (module M00025, partly present)]
(1) Chorismate => Prephenate. Reaction R01715 (BPAA_300), as in step 1 of module M00024.
(2) Prephenate => 3-(4-Hydroxyphenyl)pyruvate. Prephenate + NAD+ <=> 3-(4-Hydroxyphenyl)pyruvate + CO2 + NADH + H+ (R01728, EC 1.3.1.12). Catalysed by prephenate dehydrogenase: tyrA (BPAA_301).
(3) 3-(4-Hydroxyphenyl)pyruvate => L-Tyrosine. L-Tyrosine + 2-Oxoglutarate <=> 3-(4-Hydroxyphenyl)pyruvate + L-Glutamate (R00734, EC 2.6.1.1, 2.6.1.9). Catalysed by aspartate aminotransferase: aspC; histidinol-phosphate aminotransferase: hisC.

[Isoleucine biosynthesis, pyruvate => 2-oxobutanoate (module M00535, partly present)]
(1) Pyruvate => (R)-2-Methylmalate. Reaction R07399. No gene is listed for this step.
(2) (R)-2-Methylmalate => 2-Methylmaleate. (R)-2-Methylmalate <=> 2-Methylmaleate + H2O (R03896, EC 4.2.1.35). Catalysed by 3-isopropylmalate/(R)-2-methylmalate dehydratase large subunit: leuB (BPAA_565); 3-isopropylmalate/(R)-2-methylmalate dehydratase small subunit: leuC (BPAA_564).
(3) 2-Methylmaleate => D-erythro-3-Methylmalate. 2-Methylmaleate + H2O <=> D-erythro-3-Methylmalate (R03898, EC 4.2.1.35). Catalysed by 3-isopropylmalate/(R)-2-methylmalate dehydratase large subunit: leuB; 3-isopropylmalate/(R)-2-methylmalate dehydratase small subunit: leuC.
(4) D-erythro-3-Methylmalate => 2-Oxobutanoate. 2-Oxobutanoate + CO2 + NADH + H+ <=> D-erythro-3-Methylmalate + NAD+ (R00994, EC 1.1.1.85). Catalysed by 3-isopropylmalate dehydrogenase: leuD (BPAA_563).

[Serine biosynthesis, glycerate-3P => serine (module M00020, partly present)]
(1) 3-Phospho-D-glycerate <=> 3-Phosphonooxypyruvate. 3-Phospho-D-glycerate + NAD+ <=> 3-Phosphonooxypyruvate + NADH + H+ (R01513, EC 1.1.1.95). Catalysed by D-3-phosphoglycerate dehydrogenase / 2-oxoglutarate reductase: serA (BPAA_361).
(2) 3-Phosphonooxypyruvate <=> O-Phospho-L-serine. O-Phospho-L-serine + 2-Oxoglutarate <=> 3-Phosphonooxypyruvate + L-Glutamate (R04173, EC 2.6.1.52). Catalysed by phosphoserine aminotransferase: serC (BPAA_215).
(3) O-Phospho-L-serine => L-Serine. Reaction R00582. No gene is listed for this step.

[Further reactions]
L-Threonine => 2-Oxobutanoate. L-Threonine <=> 2-Oxobutanoate + Ammonia (R00996, EC 4.3.1.19). Catalysed by threonine dehydratase: ilvA (BPAA_084).
L-Methionine => S-Adenosyl-L-methionine. Orthophosphate + Diphosphate + S-Adenosyl-L-methionine <=> ATP + L-Methionine + H2O (R00177, EC 2.5.1.6). Catalysed by S-adenosylmethionine synthetase: metK (BPAA_299).
N-Acetylornithine => L-Ornithine. N-Acetylornithine + H2O <=> Acetate + L-Ornithine (R00669, EC 3.5.1.16). Catalysed by acetylornithine deacetylase: BPAA_324.
D-Fructose 1,6-bisphosphate <=> D-Glyceraldehyde 3-phosphate. D-Fructose 1,6-bisphosphate <=> Glycerone phosphate + D-Glyceraldehyde 3-phosphate (R01068, EC 4.1.2.13). Catalysed by fructose-bisphosphate aldolase, class II: fba (BPAA_167).
L-Arogenate => L-Phenylalanine. L-Arogenate <=> L-Phenylalanine + H2O + CO2 (R00691, EC 4.2.1.51). Catalysed by prephenate dehydratase: pheA.
D-Ribose 5-phosphate => 5-Phospho-alpha-D-ribose 1-diphosphate. ATP + D-Ribose 5-phosphate <=> AMP + 5-Phospho-alpha-D-ribose 1-diphosphate (R01049, EC 2.7.6.1). Catalysed by ribose-phosphate pyrophosphokinase: prsA (BPAA_145).
3-Methyl-2-oxobutanoic acid => alpha-Isopropylmalate. alpha-Isopropylmalate + CoA <=> Acetyl-CoA + 3-Methyl-2-oxobutanoic acid + H2O (R01213, EC 2.3.3.13). Catalysed by 2-isopropylmalate synthase: leuA (BPAA_566).
alpha-Isopropylmalate => (2R,3S)-3-Isopropylmalate. (2R,3S)-3-Isopropylmalate <=> alpha-Isopropylmalate (R10170, EC 4.2.1.33). Catalysed by 3-isopropylmalate/(R)-2-methylmalate dehydratase large subunit: leuB; 3-isopropylmalate/(R)-2-methylmalate dehydratase small subunit: leuC.
(2R,3S)-3-Isopropylmalate => 4-Methyl-2-oxopentanoate. (2R,3S)-3-Isopropylmalate + NAD+ <=> 4-Methyl-2-oxopentanoate + CO2 + NADH + H+ (R10052, EC 1.1.1.85). Catalysed by 3-isopropylmalate dehydrogenase: leuD.
L-Aspartate <=> Oxaloacetate. L-Aspartate + 2-Oxoglutarate <=> Oxaloacetate + L-Glutamate (R00355, EC 2.6.1.1). Catalysed by aspartate aminotransferase: aspC.
L-Serine => Pyruvate. L-Serine <=> Pyruvate + Ammonia (R00220, EC 4.3.1.19). Catalysed by threonine dehydratase: ilvA.
O-Phospho-L-serine => L-Cysteine. O-Phospho-L-serine + Hydrogen sulfide <=> L-Cysteine + Orthophosphate (R07274, EC 2.5.1.47). Catalysed by cysteine synthase: cysK.
L-Histidinol => L-Histidine. L-Histidinol + 2 NAD+ + H2O <=> L-Histidine + 2 NADH + 2 H+ (R01158, EC 1.1.1.23). Catalysed by histidinol dehydrogenase: hisD.
L-Leucine <=> 4-Methyl-2-oxopentanoate. L-Leucine + 2-Oxoglutarate <=> 4-Methyl-2-oxopentanoate + L-Glutamate (R01090, EC 2.6.1.42). Catalysed by branched-chain amino acid aminotransferase: ilvE.

[Modules complete in this genome]
Lysine biosynthesis, DAP aminotransferase pathway, aspartate => lysine (M00527)
Cysteine biosynthesis, serine => cysteine (M00021)
Tryptophan biosynthesis, chorismate => tryptophan (M00023)
Histidine biosynthesis, PRPP => histidine (M00026)
Citrate cycle, first carbon oxidation, oxaloacetate => 2-oxoglutarate (M00010)
PRPP biosynthesis, ribose-5P => PRPP (M00005)
Pentose phosphate pathway, non-oxidative phase, fructose-6P => ribose-5P (M00007)
Threonine biosynthesis, aspartate => homoserine => threonine (M00018)
Leucine biosynthesis, 2-oxoisovalerate => 2-oxoisocaproate (M00432)
